One subsystem of metaCycRxns (SysBioChalmers/RAVEN), a genome-scale metabolic model of an organism or community that the file does not name: 8 reactions.

1. chorismate pyruvate-lyase (4-hydroxybenzoate-forming), EC 4.1.3.40
   Chorismate → 4-Hydroxybenzoate + Pyruvate

2. 4-hydroxybenzoate,NADH:oxygen oxidoreductase (3-hydroxylating), EC 1.14.13.2
   4-Hydroxybenzoate + NADPH + O2 + H+ → Protocatechuate + NADP + H2O

3. RXN-19112
   Protocatechuate + HBr + NADPH + O2 + 2 H+ → 3-bromo-4,5-dihydroxybenzoate + NADP + 2 H2O

4. RXN-19113
   HBr + 3-bromo-4,5-dihydroxybenzoate + NADPH + O2 + 3 H+ → CO2 + 3,5-dibromobenzene-1,2-diol + NADP + 2 H2O

5. RXN-19118
   2 3,5-dibromobenzene-1,2-diol + O2 + 3 H+ + 4 Reduced-ferredoxins → HBr + 3-bromo-5-(3,5-dibromo-2-hydroxyphenoxy)benzene-1,2-diol + 4 Oxidized-ferredoxins + 2 H2O

6. RXN-19117
   2 3,5-dibromobenzene-1,2-diol + O2 + 3 H+ + 4 Reduced-ferredoxins → HBr + 5-bromo-3-(3,5-dibromo-2-hydroxyphenoxy)benzene-1,2-diol + 4 Oxidized-ferredoxins + 2 H2O

7. RXN-19116
   2 3,5-dibromobenzene-1,2-diol + O2 + 3 H+ + 4 Reduced-ferredoxins → HBr + 5-bromo-3-(2,4-dibromo-6-hydroxyphenoxy)benzene-1,2-diol + 4 Oxidized-ferredoxins + 2 H2O

8. RXN-19115
   2 3,5-dibromobenzene-1,2-diol + O2 + 3 H+ + 4 Reduced-ferredoxins → HBr + 3-bromo-5-(2,4-dibromo-6-hydroxyphenoxy)benzene-1,2-diol + 4 Oxidized-ferredoxins + 2 H2O

Subsystem: polybrominated dihydroxylated diphenyl ethers biosynthesis